Pathway: Benzoate degradation - Aureimonas sp. OT7
KEGG pathway aala00362
Organism: Aureimonas sp. OT7 (Prokaryotes > Bacteria > Alphaproteobacteria > Aureimonas)
Genes are placed on KEGG's reference pathway by orthology. The organism may not use every step.
Class: Metabolism > Xenobiotics biodegradation and metabolism

[Reactions]
Cyclohexane-1-carboxylate => trans-4-Hydroxycyclohexanecarboxylate. Cyclohexane-1-carboxylate + 2 Reduced ferredoxin + Oxygen + 2 H+ <=> trans-4-Hydroxycyclohexanecarboxylate + 2 Oxidized ferredoxin + H2O (R13327, EC 1.14.15.40). Catalysed by ferredoxin, 2Fe-2S: IGS74_09700.
Catechol => 2-Hydroxymuconate semialdehyde. Catechol + Oxygen <=> 2-Hydroxymuconate semialdehyde (R00816, EC 1.13.11.2). Catalysed by catechol 2,3-dioxygenase: IGS74_17395.
2-Carboxy-2,5-dihydro-5-oxofuran-2-acetate <=> 2-Oxo-2,3-dihydrofuran-5-acetate. 2-Carboxy-2,5-dihydro-5-oxofuran-2-acetate <=> 2-Oxo-2,3-dihydrofuran-5-acetate + CO2 (R03470, EC 4.1.1.44). Catalysed by 4-carboxymuconolactone decarboxylase: IGS74_03835.
Parapyruvate => Pyruvate. Parapyruvate <=> 2 Pyruvate (R00008, EC 4.1.3.17). Catalysed by 4-hydroxy-4-methyl-2-oxoglutarate aldolase: IGS74_03300.
3-Hydroxypimeloyl-CoA => 3-Oxopimeloyl-CoA. 3-Hydroxypimeloyl-CoA + NAD+ <=> 3-Oxopimeloyl-CoA + NADH + H+ (R05305, EC 1.1.1.35). Catalysed by 3-hydroxyacyl-CoA dehydrogenase / enoyl-CoA hydratase / 3-hydroxybutyryl-CoA epimerase: IGS74_08345, IGS74_16695; 3-hydroxyacyl-CoA dehydrogenase: IGS74_16050.
Glutaryl-CoA => Crotonoyl-CoA. Glutaryl-CoA + Electron-transferring flavoprotein <=> Crotonoyl-CoA + Reduced electron-transferring flavoprotein + CO2 (R02488, EC 1.3.8.6). Catalysed by glutaryl-CoA dehydrogenase: IGS74_17075.
Crotonoyl-CoA => (S)-3-Hydroxybutanoyl-CoA. (S)-3-Hydroxybutanoyl-CoA <=> Crotonoyl-CoA + H2O (R03026, EC 4.2.1.17). Catalysed by 3-hydroxyacyl-CoA dehydrogenase / enoyl-CoA hydratase / 3-hydroxybutyryl-CoA epimerase: IGS74_08345, IGS74_16695.
(S)-3-Hydroxybutanoyl-CoA => Acetoacetyl-CoA. (S)-3-Hydroxybutanoyl-CoA + NADP+ <=> Acetoacetyl-CoA + NADPH + H+ (R01976, EC 1.1.1.157). Catalysed by 3-hydroxybutyryl-CoA dehydrogenase: IGS74_00060, IGS74_00470.
Acetoacetyl-CoA => Acetyl-CoA. 2 Acetyl-CoA <=> CoA + Acetoacetyl-CoA (R00238, EC 2.3.1.9). Catalysed by acetyl-CoA C-acetyltransferase: IGS74_02140, IGS74_08340, IGS74_16690, IGS74_18560.
4-Carboxy-4-hydroxy-2-oxoadipate <=> Oxaloacetate + Pyruvate (R00350, EC 4.1.3.17). Catalysed by 4-hydroxy-4-methyl-2-oxoglutarate aldolase: IGS74_03300.
3-Sulfocatechol => 2-Hydroxymuconate. 3-Sulfocatechol + Oxygen + H2O <=> 2-Hydroxymuconate + Sulfite (R07795, EC 1.13.11.2). Catalysed by catechol 2,3-dioxygenase: IGS74_17395.
